One subsystem of Lactobacillus acidophilus strain FSI4 (Tjmoutinho/Lactobacillus), a genome-scale metabolic model of Lactobacillus acidophilus: 7 reactions and 4 genes.
The model file names no subsystems; reactions are grouped by the subsystem or pathway that their identifiers have in BiGG, VMH, KEGG or MetaCyc, so a group may be only a fragment of its pathway.

1. N6-Acetyl-LL-2,6-diaminoheptanedioate amidohydrolase, EC 3.5.1.47
   H2O + N-acetyl-LL-2,6-diaminopimelate <-> Acetate + LL-2,6-Diaminopimelate  (cytosol)
   Genes: 1579_._28_._peg_._834

2. LL-2,6-Diaminoheptanedioate 2-epimerase, EC 5.1.1.7
   LL-2,6-Diaminopimelate <-> meso-2,6-Diaminopimelate  (cytosol)
   Genes: 1579_._28_._peg_._830

3. meso-2,6-diaminoheptanedioate carboxy-lyase (L-lysine-forming), EC 4.1.1.20
   H+ + meso-2,6-Diaminopimelate -> CO2 + L-Lysine  (cytosol)
   Genes: 1579_._28_._peg_._832

4. UDP-N-acetylmuramoyl-L-alanyl-D-glutamate:(L)-meso-2,6-diaminoheptanedioate gamma-ligase (ADP-forming), EC 6.3.2.13
   ATP + meso-2,6-Diaminopimelate + UDP-N-acetylmuramoyl-L-alanyl-D-glutamate -> ADP + Phosphate + H+ + UDP-N-acetylmuramoyl-L-alanyl-D-gamma-glutamyl-meso-2-6-diaminopimelate  (cytosol)

5. UDP-N-acetylmuramoyl-L-alanyl-D-glutamyl-meso-2,6-diaminoheptanedioate:D-alanyl-D-alanine ligase(ADP-forming), EC 6.3.2.10, 6.3.2.15
   ATP + Ala-Ala + UDP-N-acetylmuramoyl-L-alanyl-D-gamma-glutamyl-meso-2-6-diaminopimelate -> ADP + Phosphate + H+ + UDP-N-acetylmuramoyl-L-alanyl-D-glutamyl-6-carboxy-L-lysyl-D-alanyl- D-alanine  (cytosol)

6. rxn03012, EC 3.5.99.-
   L-2-Amino-6-oxopimelate -> H2O + H+ + tetrahydrodipicolinate  (cytosol)

7. Acetyl-CoA:L-2,3,4,5-tetrahydrodipicolinate N2-acetyltransferase, EC 2.3.1.89
   H2O + Acetyl-CoA + tetrahydrodipicolinate <-> CoA + L-2-Acetamido-6-oxopimelate  (cytosol)
   Genes: 1579_._28_._peg_._833

Genes: 1579_._28_._peg_._833, 1579_._28_._peg_._830, 1579_._28_._peg_._834, 1579_._28_._peg_._832

Subsystem: Lysine biosynthesis